Path2Models BMID000000142743: Aminobenzoate degradation
Organism: Clostridium botulinum (strain 230613 / Type F)
2 reactions and 2 genes.
The model assigns no subsystems; reactions are grouped by the KEGG pathway of their KEGG reaction, so a group may be only a fragment of its pathway. Arrows are two-way because the pipeline did not curate directions.

1. (S)-3-Hydroxybutanoyl-CoA hydro-lyase, EC 4.2.1.-, 4.2.1.116, 4.2.1.17, 4.2.1.55
   H2O + crotonoyl-CoA(4-) <=> (S)-3-hydroxybutanoyl-CoA(4-)  (intracellular)
   Genes: CBF_3333
   KEGG R03026

2. 3-hydroxy-5-oxohexanoyl-CoA:acetate CoA-transferase, EC 2.8.3.-, 2.8.3.8
   acetate + 3-hydroxy-5- oxohexanoyl-CoA <=> acetyl-CoA(4-) + 3-hydroxy-5-oxohexanoate  (intracellular)
   Genes: CBF_2889
   KEGG R07832

Genes: CBF_3333, CBF_2889